Cardiolipin Biosynthesis CL(15:0/18:0/i-24:0/a-25:0) (SMP0299930)

Organism: Mus musculus
Category: Metabolite Pathway / Metabolic

Description:
Cardiolipin (CL) is an important component of the inner mitochondrial membrane where it constitutes about 20% of the total lipid composition. It is essential for the optimal function of numerous enzymes that are involved in mitochondrial energy metabolism (Wikipedia). Cardiolipin biosynthesis occurs mainly in the mitochondria, but there also exists an alternative synthesis route for CDP-diacylglycerol that takes place in the endoplasmic reticulum. This second route may supplement this pathway. All membrane-localized enzymes are coloured dark green in the image. First, dihydroxyacetone phosphate (or glycerone phosphate) from glycolysis is used by the cytosolic enzyme glycerol-3-phosphate dehydrogenase [NAD(+)] to synthesize sn-glycerol 3-phosphate. Second, the mitochondrial outer membrane enzyme glycerol-3-phosphate acyltransferase esterifies an acyl-group to the sn-1 position of sn-glycerol 3-phosphate to form 1-acyl-sn-glycerol 3-phosphate (lysophosphatidic acid or LPA). Third, the enzyme 1-acyl-sn-glycerol-3-phosphate acyltransferase converts LPA into phosphatidic acid (PA or 1,2-diacyl-sn-glycerol 3-phosphate) by esterifying an acyl-group to the sn-2 position of the glycerol backbone. PA is then transferred to the inner mitochondrial membrane to continue cardiolipin synthesis. Fourth, magnesium-dependent phosphatidate cytidylyltransferase catalyzes the conversion of PA into CDP-diacylglycerol. Fifth, CDP-diacylglycerol--glycerol-3-phosphate 3-phosphatidyltransferase synthesizes phosphatidylglycerophosphate (PGP). Sixth, phosphatidylglycerophosphatase and protein-tyrosine phosphatase dephosphorylates PGP to form phosphatidylglycerol (PG). Last, cardiolipin synthase catalyzes the synthesis of cardiolipin by transferring a phosphatidyl group from a second CDP-diacylglycerol to PG. It requires a divalent metal cation cofactor.

References:
PMID 3027100, PMID 3755721, PMID 3015943, PMID 1721057, PMID 16682971, PMID 16141072